Nitrotoluene degradation in Sinorhizobium meliloti 2011
Subsystem of Path2Models BMID000000142806, a genome-scale metabolic model of Sinorhizobium meliloti 2011. It holds 4 reactions and 7 genes.
The model assigns no subsystems; reactions are grouped by the KEGG pathway of their KEGG reaction, so a group may be only a fragment of its pathway. Arrows are two-way because the pipeline did not curate directions.

1. R08034, EC 1.12.7.2, 1.12.99.6, 1.2.7.1, 1.2.7.4, 1.2.99.2, 2.1.1.245
   2,4-Diamino-6-nitrotoluene ⇌ 2,4-Diamino-6-hydroxylaminotoluene  (intracellular)
   Genes: SM2011_a2041 or SM2011_a5011 or SM2011_b20130 or SM2011_b20131 or SM2011_c03101 or SM2011_c03103

2. R08042, EC 1.-.-.-
   H2O + 2-hydroxylamino-4,6-dinitrotoluene + 2 NAD(+) ⇌ 2 H(+) + 2 NADH(2-) + 2,4,6-trinitrotoluene  (intracellular)
   Genes: SM2011_c01227

3. R08017, EC 1.-.-.-
   2 H(+) + 2 NADH(2-) + 2,4,6-trinitrotoluene ⇌ 4-hydroxylamino-2,6-dinitrotoluene + H2O + 2 NAD(+)  (intracellular)
   Genes: SM2011_c01227

4. R08014, EC 1.-.-.-, 1.7.1.-
   2 H(+) + 2,4,6-trinitrotoluene + 2 NADPH ⇌ 4-hydroxylamino-2,6-dinitrotoluene + H2O + 2 NADP(+)  (intracellular)
   Genes: SM2011_c01227